Serinicoccus-marinus (paromita98/RECONSTRUCTION-OF-GENOME-SCALE-METABOLIC-MODEL): glyoxylate assimilation
Organism: Serinicoccus marinus
7 reactions and 5 genes.

1. carbonate hydro-lyase (carbon-dioxide-forming) (rxn00102_c0), EC 4.2.1.1
   H+ + H2CO3 <=> H2O + CO2  (cytosol)
   Genes: NZ_CP043808_1_2615216_2613993
   KEGG R00132, R10092; MetaNetX MNXR100482

2. 3-oxopropanoate:NADP+ oxidoreductase (CoA-malonylating) (rxn00532_c0), EC 1.2.1.18
   NADP + CoA + 3-Oxopropanoate <=> H+ + NADPH + Malonyl-CoA  (cytosol)
   KEGG R00740; MetaNetX MNXR106663

3. 3-Hydroxypropionyl-CoA hydro-lyase (rxn02181_c0), EC 4.2.1.17
   3-Hydroxypropanoyl-CoA <=> H2O + Acrylyl-CoA  (cytosol)
   KEGG R03045; MetaNetX MNXR100691

4. propanoyl-CoA:NADP+ 2-oxidoreductase (rxn00668_c0), EC 1.3.1.84
   NADPH + Acrylyl-CoA => NADP + Propionyl-CoA  (cytosol)
   Genes: NZ_CP043808_1_1413204_1414136
   KEGG R00919; MetaNetX MNXR102415

5. Acetyl-CoA carbon-dioxide ligase (rxn05321_c0), EC 2.1.3.15
   Acetyl-CoA + carboxybiotin => Malonyl-CoA + BIOT  (cytosol)
   Genes: NZ_CP043808_1_2273098_2271815 or NZ_CP043808_1_865938_864358

6. biotin-carboxyl-carrier-protein:carbon-dioxide ligase (ADP-forming) (rxn06672_c0), EC 6.3.4.14
   ATP + H2CO3 + Holo-[carboxylase] => Phosphate + H+ + ADP + Carboxybiotin-carboxyl-carrier protein  (cytosol)
   Genes: NZ_CP043808_1_2275202_2276317
   KEGG R04385; MetaNetX MNXR96330

7. Acetyl-CoA:carbon-dioxide ligase (ADP-forming) (rxn06673_c0), EC 2.1.3.15
   Acetyl-CoA + Carboxybiotin-carboxyl-carrier protein => Malonyl-CoA + Holo-[carboxylase]  (cytosol)
   Genes: NZ_CP043808_1_2273098_2271815 or NZ_CP043808_1_865938_864358
   KEGG R04386; MetaNetX MNXR95220

Genes: NZ_CP043808_1_2615216_2613993, NZ_CP043808_1_1413204_1414136, NZ_CP043808_1_2273098_2271815, NZ_CP043808_1_865938_864358, NZ_CP043808_1_2275202_2276317